# Microbial metabolism in diverse environments - Methanosarcina siciliae T4/M (part 1 of 2)
KEGG pathway msw01120
Organism: Methanosarcina siciliae T4/M (Prokaryotes > Archaea > Methanobacteriota > Methanosarcina)
Projected from a reference pathway through KEGG orthologs, so not all of it need apply to this organism.
Class: Pathway map

2-Oxocarboxylic acid chain extension, 2-oxoglutarate => 2-oxoadipate => 2-oxopimelate => 2-oxosuberate (module M00608, complete in this genome):
Step 1: 2-Oxoglutarate + Acetyl-CoA <=> (R)-2-Hydroxybutane-1,2,4-tricarboxylate. Acetyl-CoA + H2O + 2-Oxoglutarate <=> (R)-2-Hydroxybutane-1,2,4-tricarboxylate + CoA (R00271, EC 2.3.3.14). Catalysed by methanogen homocitrate synthase: MSSIT_2270.
Step 2: (R)-2-Hydroxybutane-1,2,4-tricarboxylate <=> (Z)-But-1-ene-1,2,4-tricarboxylate. (R)-2-Hydroxybutane-1,2,4-tricarboxylate <=> (Z)-But-1-ene-1,2,4-tricarboxylate + H2O (R03444, EC 4.2.1.114). Catalysed by methanogen homoaconitase large subunit: MSSIT_2634; methanogen homoaconitase small subunit: MSSIT_2938, MSSIT_3158.
Step 3: (Z)-But-1-ene-1,2,4-tricarboxylate <=> Homoisocitrate. Homoisocitrate <=> (Z)-But-1-ene-1,2,4-tricarboxylate + H2O (R04371, EC 4.2.1.114). Catalysed by methanogen homoaconitase large subunit: MSSIT_2634; methanogen homoaconitase small subunit: MSSIT_2938, MSSIT_3158.
- Alternative to steps 2-3: (R)-2-Hydroxybutane-1,2,4-tricarboxylate <=> Homoisocitrate (R09720, EC 4.2.1.114). Catalysed by methanogen homoaconitase large subunit: MSSIT_2634; methanogen homoaconitase small subunit: MSSIT_2938, MSSIT_3158.
Step 4: Homoisocitrate <=> 2-Oxoadipate. Homoisocitrate + NAD+ <=> 2-Oxoadipate + CO2 + NADH + H+ (R01934, EC 1.1.1.87). Catalysed by methanogen homoisocitrate dehydrogenase: MSSIT_3155.
Step 5: 2-Oxoadipate + Acetyl-CoA <=> (R)-(Homo)2-citrate. 2-Oxoadipate + Acetyl-CoA + H2O <=> (R)-(Homo)2-citrate + CoA (R08331, EC 2.3.3.-). Catalysed by methanogen homocitrate synthase: MSSIT_2270.
Step 6: (R)-(Homo)2-citrate <=> cis-(Homo)2-aconitate. (R)-(Homo)2-citrate <=> cis-(Homo)2-aconitate + H2O (R10392, EC 4.2.1.114). Catalysed by methanogen homoaconitase large subunit: MSSIT_2634; methanogen homoaconitase small subunit: MSSIT_2938, MSSIT_3158.
Step 7: cis-(Homo)2-aconitate <=> (-)-threo-Iso(homo)2-citrate. cis-(Homo)2-aconitate + H2O <=> (-)-threo-Iso(homo)2-citrate (R10393, EC 4.2.1.114). Catalysed by methanogen homoaconitase large subunit: MSSIT_2634; methanogen homoaconitase small subunit: MSSIT_2938, MSSIT_3158.
- Alternative to steps 6-7: (R)-(Homo)2-citrate <=> (-)-threo-Iso(homo)2-citrate (R10391, EC 4.2.1.114). Catalysed by methanogen homoaconitase large subunit: MSSIT_2634; methanogen homoaconitase small subunit: MSSIT_2938, MSSIT_3158.
Step 8: (-)-threo-Iso(homo)2-citrate <=> 2-Oxopimelate. (-)-threo-Iso(homo)2-citrate + NAD+ <=> 2-Oxopimelate + CO2 + NADH + H+ (R08214, EC 1.1.1.-). Catalysed by methanogen homoisocitrate dehydrogenase: MSSIT_3155.
Step 9: 2-Oxopimelate + Acetyl-CoA <=> (R)-(Homo)3-citrate. 2-Oxopimelate + Acetyl-CoA + H2O <=> (R)-(Homo)3-citrate + CoA (R08332, EC 2.3.3.-). Catalysed by methanogen homocitrate synthase: MSSIT_2270.
Step 10: (R)-(Homo)3-citrate <=> cis-(Homo)3-aconitate. (R)-(Homo)3-citrate <=> cis-(Homo)3-aconitate + H2O (R10395, EC 4.2.1.114). Catalysed by methanogen homoaconitase large subunit: MSSIT_2634; methanogen homoaconitase small subunit: MSSIT_2938, MSSIT_3158.
Step 11: cis-(Homo)3-aconitate <=> (-)-threo-Iso(homo)3-citrate. cis-(Homo)3-aconitate + H2O <=> (-)-threo-Iso(homo)3-citrate (R10396, EC 4.2.1.114). Catalysed by methanogen homoaconitase large subunit: MSSIT_2634; methanogen homoaconitase small subunit: MSSIT_2938, MSSIT_3158.
- Alternative to steps 10-11: (R)-(Homo)3-citrate <=> (-)-threo-Iso(homo)3-citrate (R10394, EC 4.2.1.114). Catalysed by methanogen homoaconitase large subunit: MSSIT_2634; methanogen homoaconitase small subunit: MSSIT_2938, MSSIT_3158.
Step 12: (-)-threo-Iso(homo)3-citrate <=> 2-Oxosuberate. (-)-threo-Iso(homo)3-citrate + NAD+ <=> 2-Oxosuberate + CO2 + NADH + H+ (R08215, EC 1.1.1.-). Catalysed by methanogen homoisocitrate dehydrogenase: MSSIT_3155.

Methanogenesis, CO2 => methane (module M00567, complete in this genome):
Step 1: CO2 <=> Formylmethanofuran. Formylmethanofuran + 2 Oxidized ferredoxin + H2O <=> Methanofuran + 2 Reduced ferredoxin + CO2 + 2 H+ (R03015, EC 1.2.7.12). Catalysed by formylmethanofuran dehydrogenase subunit A: MSSIT_0261, MSSIT_0741, MSSIT_3500; formylmethanofuran dehydrogenase subunit B: MSSIT_0265, MSSIT_0742, MSSIT_0990, MSSIT_2567, MSSIT_3497; formylmethanofuran dehydrogenase subunit C: MSSIT_0263, MSSIT_0740, MSSIT_3499; formylmethanofuran dehydrogenase subunit D: MSSIT_0264, MSSIT_0743, MSSIT_2568, MSSIT_3498; 4Fe-4S ferredoxin: MSSIT_0260, MSSIT_2557, MSSIT_3501; 4Fe-4S ferredoxin: MSSIT_0590, MSSIT_2566; formylmethanofuran dehydrogenase subunit E: MSSIT_0044, MSSIT_0259, MSSIT_0315.
Step 2: Formylmethanofuran <=> 5-Formyl-5,6,7,8-tetrahydromethanopterin. Formylmethanofuran + 5,6,7,8-Tetrahydromethanopterin <=> Methanofuran + 5-Formyl-5,6,7,8-tetrahydromethanopterin (R03390, EC 2.3.1.101). Catalysed by formylmethanofuran--tetrahydromethanopterin N-formyltransferase: MSSIT_3904.
Step 3: 5-Formyl-5,6,7,8-tetrahydromethanopterin <=> 5,10-Methenyltetrahydromethanopterin. 5,10-Methenyltetrahydromethanopterin + H2O <=> 5-Formyl-5,6,7,8-tetrahydromethanopterin + H+ (R03464, EC 3.5.4.27). Catalysed by methenyltetrahydromethanopterin cyclohydrolase: MSSIT_1182.
Step 4: 5,10-Methenyltetrahydromethanopterin <=> 5,10-Methylenetetrahydromethanopterin. 5,10-Methylenetetrahydromethanopterin + Coenzyme F420 + H+ <=> 5,10-Methenyltetrahydromethanopterin + Reduced coenzyme F420 (R04456, EC 1.5.98.1). Catalysed by methylenetetrahydromethanopterin dehydrogenase: MSSIT_3702.
Step 5: 5,10-Methylenetetrahydromethanopterin <=> 5-Methyl-5,6,7,8-tetrahydromethanopterin. 5,10-Methylenetetrahydromethanopterin + Reduced coenzyme F420 <=> 5-Methyl-5,6,7,8-tetrahydromethanopterin + Coenzyme F420 (R04464, EC 1.5.98.2). Catalysed by 5,10-methylenetetrahydromethanopterin reductase: MSSIT_3142.
Step 6: 5-Methyl-5,6,7,8-tetrahydromethanopterin + Coenzyme M => 2-(Methylthio)ethanesulfonate. 5-Methyl-5,6,7,8-tetrahydromethanopterin + Coenzyme M + 2 Sodium cation(side 1) <=> 5,6,7,8-Tetrahydromethanopterin + 2-(Methylthio)ethanesulfonate + 2 Sodium cation(side 2) (R04347, EC 7.2.1.4). Catalysed by tetrahydromethanopterin S-methyltransferase subunit A: MSSIT_0224, MSSIT_2195; tetrahydromethanopterin S-methyltransferase subunit B: MSSIT_0225; tetrahydromethanopterin S-methyltransferase subunit C: MSSIT_0226; tetrahydromethanopterin S-methyltransferase subunit D: MSSIT_0227; tetrahydromethanopterin S-methyltransferase subunit E: MSSIT_0228; tetrahydromethanopterin S-methyltransferase subunit F: MSSIT_0223; tetrahydromethanopterin S-methyltransferase subunit G: MSSIT_0222; tetrahydromethanopterin S-methyltransferase subunit H: MSSIT_0221, MSSIT_2196.
Step 7: 2-(Methylthio)ethanesulfonate + Coenzyme B <=> Methane + Coenzyme M 7-mercaptoheptanoylthreonine-phosphate heterodisulfide. Coenzyme B + 2-(Methylthio)ethanesulfonate <=> Coenzyme M 7-mercaptoheptanoylthreonine-phosphate heterodisulfide + Methane (R04541, EC 2.8.4.1). Catalysed by methyl-coenzyme M reductase alpha subunit: MSSIT_3838; methyl-coenzyme M reductase beta subunit: MSSIT_3834; methyl-coenzyme M reductase gamma subunit: MSSIT_3837.
Step 8: Coenzyme M 7-mercaptoheptanoylthreonine-phosphate heterodisulfide <=> Coenzyme B + Coenzyme M. Coenzyme B + Coenzyme M + 2 Oxidized ferredoxin <=> Coenzyme M 7-mercaptoheptanoylthreonine-phosphate heterodisulfide + 2 Reduced ferredoxin + 2 H+ (R11931, EC 1.8.7.3). Catalysed by heterodisulfide reductase subunit A2: MSSIT_2558; heterodisulfide reductase subunit B2: MSSIT_3450; heterodisulfide reductase subunit C2: MSSIT_3451; heterodisulfide reductase subunit A1: MSSIT_2946; heterodisulfide reductase subunit B1: MSSIT_2948; heterodisulfide reductase subunit C1: MSSIT_2947. Alternatively: Coenzyme M 7-mercaptoheptanoylthreonine-phosphate heterodisulfide + Dihydromethanophenazine <=> Coenzyme B + Coenzyme M + Methanophenazine (R04540, EC 1.8.98.1). Catalysed by heterodisulfide reductase subunit D: MSSIT_0607; heterodisulfide reductase subunit E: MSSIT_0606. Alternatively: Coenzyme B + Coenzyme M + 2 Coenzyme F420 + 2 Reduced ferredoxin + 2 H+ <=> Coenzyme M 7-mercaptoheptanoylthreonine-phosphate heterodisulfide + 2 Reduced coenzyme F420 + 2 Oxidized ferredoxin (R11928, EC 1.8.98.4). Catalysed by heterodisulfide reductase subunit A2: MSSIT_2558; heterodisulfide reductase subunit B2: MSSIT_3450; heterodisulfide reductase subunit C2: MSSIT_3451. Alternatively: Coenzyme B + Coenzyme M + 2 Reduced ferredoxin + 2 H+ <=> Coenzyme M 7-mercaptoheptanoylthreonine-phosphate heterodisulfide + 2 Oxidized ferredoxin + 2 Hydrogen (R11943, EC 1.8.98.5). Catalysed by heterodisulfide reductase subunit A2: MSSIT_2558; heterodisulfide reductase subunit B2: MSSIT_3450; heterodisulfide reductase subunit C2: MSSIT_3451. Alternatively: Coenzyme B + Coenzyme M + 2 Reduced ferredoxin + 2 CO2 + 2 H+ <=> Coenzyme M 7-mercaptoheptanoylthreonine-phosphate heterodisulfide + 2 Oxidized ferredoxin + 2 Formate (R11944, EC 1.8.98.6). Catalysed by heterodisulfide reductase subunit A2: MSSIT_2558; heterodisulfide reductase subunit B2: MSSIT_3450; heterodisulfide reductase subunit C2: MSSIT_3451.

Methanogenesis, acetate => methane (module M00357, complete in this genome):
Step 1: Acetate <=> Acetyl phosphate. ATP + Acetate <=> ADP + Acetyl phosphate (R00315, EC 2.7.2.1). Catalysed by acetate kinase: MSSIT_1069.
Step 2: Acetyl phosphate <=> Acetyl-CoA. Acetyl-CoA + Orthophosphate <=> CoA + Acetyl phosphate (R00230, EC 2.3.1.8). Catalysed by phosphate acetyltransferase: MSSIT_1070.
- Alternative to steps 1-2: Acetate <=> Acetyl-CoA. ATP + Acetate + CoA <=> AMP + Diphosphate + Acetyl-CoA (R00235, EC 6.2.1.1). Catalysed by acetyl-CoA synthetase: MSSIT_1428.
Step 3: Acetyl-CoA <=> 5-Methyl-5,6,7,8-tetrahydromethanopterin. Acetyl-CoA + 5,6,7,8-Tetrahydromethanopterin <=> CoA + 5-Methyl-5,6,7,8-tetrahydromethanopterin + CO (R09096). Catalysed by acetyl-CoA decarbonylase/synthase, CODH/ACS complex subunit beta: MSSIT_3042, MSSIT_3210; acetyl-CoA decarbonylase/synthase, CODH/ACS complex subunit delta: MSSIT_3045, MSSIT_3213; acetyl-CoA decarbonylase/synthase, CODH/ACS complex subunit gamma: MSSIT_3046, MSSIT_3214.
Step 4: 5-Methyl-5,6,7,8-tetrahydromethanopterin + Coenzyme M => 2-(Methylthio)ethanesulfonate. Reaction R04347 (MSSIT_0224, MSSIT_2195, MSSIT_0225, MSSIT_0226, MSSIT_0227, MSSIT_0228, MSSIT_0223, MSSIT_0222, MSSIT_0221, MSSIT_2196), as in step 6 of module M00567.
Step 5: 2-(Methylthio)ethanesulfonate + Coenzyme B <=> Methane + Coenzyme M 7-mercaptoheptanoylthreonine-phosphate heterodisulfide. Reaction R04541 (MSSIT_3838, MSSIT_3834, MSSIT_3837), as in step 7 of module M00567.
Step 6: Coenzyme M 7-mercaptoheptanoylthreonine-phosphate heterodisulfide <=> Coenzyme B + Coenzyme M. Reaction R11931 (MSSIT_2558, MSSIT_3450, MSSIT_3451, MSSIT_2946, MSSIT_2948, MSSIT_2947), as in step 8 of module M00567. Alternatively: Reaction R04540 (MSSIT_0607, MSSIT_0606), as in step 8 of module M00567. Alternatively: Reaction R11928 (MSSIT_2558, MSSIT_3450, MSSIT_3451), as in step 8 of module M00567. Alternatively: Reaction R11943 (MSSIT_2558, MSSIT_3450, MSSIT_3451), as in step 8 of module M00567. Alternatively: Reaction R11944 (MSSIT_2558, MSSIT_3450, MSSIT_3451), as in step 8 of module M00567.

Methanogenesis, methylamine/dimethylamine/trimethylamine => methane (module M00563, complete in this genome):
Step 1: Methylamine <=> 2-(Methylthio)ethanesulfonate. Methylamine + Coenzyme M <=> Ammonia + 2-(Methylthio)ethanesulfonate (R09998, EC 2.1.1.247, 2.1.1.248). Catalysed by [methyl-Co(III) methylamine-specific corrinoid protein]:coenzyme M methyltransferase: MSSIT_0118; methylamine---corrinoid protein Co-methyltransferase: MSSIT_0113, MSSIT_0116, MSSIT_1628; monomethylamine corrinoid protein: MSSIT_0114, MSSIT_0117, MSSIT_1627.
Step 2: New starting compound: Dimethylamine <=> 2-(Methylthio)ethanesulfonate. Dimethylamine + Coenzyme M <=> 2-(Methylthio)ethanesulfonate + Methylamine (R09999, EC 2.1.1.247, 2.1.1.249). Catalysed by [methyl-Co(III) methylamine-specific corrinoid protein]:coenzyme M methyltransferase: MSSIT_0118; dimethylamine---corrinoid protein Co-methyltransferase: MSSIT_0457, MSSIT_1463, MSSIT_2023; dimethylamine corrinoid protein: MSSIT_0451, MSSIT_1462, MSSIT_2022.
Step 3: New starting compound: Trimethylamine <=> 2-(Methylthio)ethanesulfonate. Trimethylamine + Coenzyme M <=> 2-(Methylthio)ethanesulfonate + Dimethylamine (R09124, EC 2.1.1.247, 2.1.1.250). Catalysed by [methyl-Co(III) methylamine-specific corrinoid protein]:coenzyme M methyltransferase: MSSIT_0118; trimethylamine---corrinoid protein Co-methyltransferase: MSSIT_0452; trimethylamine corrinoid protein: MSSIT_0453, MSSIT_3511, MSSIT_3645.
Step 4: 2-(Methylthio)ethanesulfonate + Coenzyme B <=> Methane + Coenzyme M 7-mercaptoheptanoylthreonine-phosphate heterodisulfide. Reaction R04541 (MSSIT_3838, MSSIT_3834, MSSIT_3837), as in step 7 of module M00567.
Step 5: Coenzyme M 7-mercaptoheptanoylthreonine-phosphate heterodisulfide <=> Coenzyme B. Reaction R11931 (MSSIT_2558, MSSIT_3450, MSSIT_3451, MSSIT_2946, MSSIT_2948, MSSIT_2947), as in step 8 of module M00567. Alternatively: Reaction R04540 (MSSIT_0607, MSSIT_0606), as in step 8 of module M00567. Alternatively: Reaction R11928 (MSSIT_2558, MSSIT_3450, MSSIT_3451), as in step 8 of module M00567. Alternatively: Reaction R11943 (MSSIT_2558, MSSIT_3450, MSSIT_3451), as in step 8 of module M00567. Alternatively: Reaction R11944 (MSSIT_2558, MSSIT_3450, MSSIT_3451), as in step 8 of module M00567.

F420 biosynthesis, archaea (module M00378, complete in this genome):
Step 1: 5-Amino-6-(1-D-ribitylamino)uracil <=> 5-Amino-5-(4-hydroxybenzyl)-6-(D-ribitylimino)-5,6-dihydrouracil. 5-Amino-6-(1-D-ribitylamino)uracil + L-Tyrosine + S-Adenosyl-L-methionine <=> 5-Amino-5-(4-hydroxybenzyl)-6-(D-ribitylimino)-5,6-dihydrouracil + Iminoglycine + L-Methionine + 5'-Deoxyadenosine (R12161, EC 2.5.1.147). Catalysed by 5-amino-6-(D-ribitylamino)uracil---L-tyrosine 4-hydroxyphenyl transferase: MSSIT_1556, MSSIT_1557.
Step 2: 5-Amino-5-(4-hydroxybenzyl)-6-(D-ribitylimino)-5,6-dihydrouracil <=> 7,8-Didemethyl-8-hydroxy-5-deazariboflavin. 5-Amino-5-(4-hydroxybenzyl)-6-(D-ribitylimino)-5,6-dihydrouracil + S-Adenosyl-L-methionine <=> 7,8-Didemethyl-8-hydroxy-5-deazariboflavin + Ammonia + L-Methionine + 5'-Deoxyadenosine (R12162, EC 4.3.1.32). Catalysed by 7,8-didemethyl-8-hydroxy-5-deazariboflavin synthase: MSSIT_1558.
Step 3: New starting compound: (2S)-2-Phospholactate <=> (2S)-Lactyl-2-diphospho-5'-guanosine. (2S)-2-Phospholactate + GTP <=> (2S)-Lactyl-2-diphospho-5'-guanosine + Diphosphate (R09397, EC 2.7.7.68). Catalysed by 2-phospho-L-lactate/phosphoenolpyruvate guanylyltransferase: MSSIT_1555.
Step 4: (2S)-Lactyl-2-diphospho-5'-guanosine + 7,8-Didemethyl-8-hydroxy-5-deazariboflavin <=> Coenzyme F420-0. 7,8-Didemethyl-8-hydroxy-5-deazariboflavin + (2S)-Lactyl-2-diphospho-5'-guanosine <=> Coenzyme F420-0 + GMP (R09398, EC 2.7.8.28). Catalysed by LPPG:FO 2-phospho-L-lactate transferase: MSSIT_0634.
Step 5: Coenzyme F420-0 <=> Coenzyme F420-1. Coenzyme F420-0 + GTP + L-Glutamate <=> Coenzyme F420-1 + GDP + Orthophosphate (R09399, EC 6.3.2.31). Catalysed by coenzyme F420-0:L-glutamate ligase / coenzyme F420-1:gamma-L-glutamate ligase: MSSIT_0104.
Step 6: Coenzyme F420-1 <=> Coenzyme F420. Coenzyme F420-1 + GTP + L-Glutamate <=> Coenzyme F420 + GDP + Orthophosphate (R09400, EC 6.3.2.34). Catalysed by coenzyme F420-0:L-glutamate ligase / coenzyme F420-1:gamma-L-glutamate ligase: MSSIT_0104.

Coenzyme F430 biosynthesis, sirohydrochlorin => coenzyme F430 (module M00836, complete in this genome):
Step 1: Sirohydrochlorin <=> Nickel-sirohydrochlorin. Sirohydrochlorin + Nickel(2+) <=> Nickel-sirohydrochlorin + 2 H+ (R11626, EC 4.99.1.11). Catalysed by sirohydrochlorin cobalto/nickelchelatase: MSSIT_1127, MSSIT_2845.
Step 2: Nickel-sirohydrochlorin <=> Nickel-sirohydrochlorin a,c-diamide. Nickel-sirohydrochlorin + 2 ATP + 2 L-Glutamine + 2 H2O <=> Nickel-sirohydrochlorin a,c-diamide + 2 ADP + 2 L-Glutamate + 2 Orthophosphate (R11627, EC 6.3.5.12). Catalysed by Ni-sirohydrochlorin a,c-diamide synthase: MSSIT_2849.
Step 3: Nickel-sirohydrochlorin a,c-diamide <=> 15,17(3)-Seco-F430-17(3)-acid. ATP + Nickel-sirohydrochlorin a,c-diamide + 3 Reduced acceptor + H2O <=> ADP + Orthophosphate + 15,17(3)-Seco-F430-17(3)-acid + 3 Acceptor (R11628, EC 6.3.3.7). Catalysed by Ni-sirohydrochlorin a,c-diamide reductive cyclase subunit CfbC: MSSIT_2848; Ni-sirohydrochlorin a,c-diamide reductive cyclase subunit CfbD: MSSIT_2847.
Step 4: 15,17(3)-Seco-F430-17(3)-acid <=> Coenzyme F430. 15,17(3)-Seco-F430-17(3)-acid + ATP <=> Coenzyme F430 + ADP + Orthophosphate (R11629, EC 6.4.1.9). Catalysed by coenzyme F430 synthetase: MSSIT_2846.

Acetyl-CoA pathway, CO2 => acetyl-CoA (module M00422, complete in this genome):
Step 1: CO2 <=> CO. CO + H2O + 2 Oxidized ferredoxin <=> CO2 + 2 Reduced ferredoxin + 2 H+ (R07157, EC 1.2.7.4). Catalysed by anaerobic carbon-monoxide dehydrogenase, CODH/ACS complex subunit alpha: MSSIT_3039, MSSIT_3208, MSSIT_3674; anaerobic carbon-monoxide dehydrogenase, CODH/ACS complex subunit epsilon: MSSIT_3041, MSSIT_3209; anaerobic carbon-monoxide dehydrogenase iron sulfur subunit: MSSIT_1290; anaerobic carbon-monoxide dehydrogenase catalytic subunit: MSSIT_0920.
Step 2: CO <=> Acetyl-CoA. Reaction R09096 (MSSIT_3042, MSSIT_3210, MSSIT_3045, MSSIT_3213, MSSIT_3046, MSSIT_3214), as in step 3 of module M00357. Alternatively: Acetyl-CoA + Tetrahydrosarcinapterin <=> CoA + 5-Methyl-H4SPT + CO (R10219). Catalysed by acetyl-CoA decarbonylase/synthase, CODH/ACS complex subunit beta: MSSIT_3042, MSSIT_3210; acetyl-CoA decarbonylase/synthase, CODH/ACS complex subunit delta: MSSIT_3045, MSSIT_3213; acetyl-CoA decarbonylase/synthase, CODH/ACS complex subunit gamma: MSSIT_3046, MSSIT_3214.

Pentose phosphate pathway, archaea, fructose-6P => ribose-5P (module M00580, complete in this genome):
Step 1: D-Fructose 6-phosphate <=> D-arabino-Hex-3-ulose 6-phosphate. D-arabino-Hex-3-ulose 6-phosphate <=> D-Fructose 6-phosphate (R05339, EC 5.3.1.27). Catalysed by 6-phospho-3-hexuloisomerase: MSSIT_1678; 3-hexulose-6-phosphate synthase / 6-phospho-3-hexuloisomerase: MSSIT_3879.
Step 2: D-arabino-Hex-3-ulose 6-phosphate <=> D-Ribulose 5-phosphate. D-Ribulose 5-phosphate + Formaldehyde <=> D-arabino-Hex-3-ulose 6-phosphate (R05338, EC 4.1.2.43). Catalysed by bifunctional enzyme Fae/Hps: MSSIT_0039; 3-hexulose-6-phosphate synthase / 6-phospho-3-hexuloisomerase: MSSIT_3879.
Step 3: D-Ribulose 5-phosphate <=> D-Ribose 5-phosphate. D-Ribose 5-phosphate <=> D-Ribulose 5-phosphate (R01056, EC 5.3.1.6). Catalysed by ribose 5-phosphate isomerase A: MSSIT_1492.

CAM (Crassulacean acid metabolism), dark (module M00168, complete in this genome):
Step 1: Phosphoenolpyruvate + CO2 <=> Oxaloacetate. Orthophosphate + Oxaloacetate <=> H2O + Phosphoenolpyruvate + CO2 (R00345, EC 4.1.1.31). Catalysed by phosphoenolpyruvate carboxylase: MSSIT_2805.
Step 2: Oxaloacetate <=> (S)-Malate. (S)-Malate + NAD+ <=> Oxaloacetate + NADH + H+ (R00342, EC 1.1.1.37). Catalysed by malate dehydrogenase: MSSIT_0729.

Reductive citrate cycle (Arnon-Buchanan cycle) (module M00173, partly present):
Step 1: Acetyl-CoA <=> Pyruvate. 2 Reduced ferredoxin + Acetyl-CoA + CO2 + 2 H+ <=> 2 Oxidized ferredoxin + Pyruvate + CoA (R01196, EC 1.2.7.1, 1.2.7.11). Catalysed by pyruvate ferredoxin oxidoreductase alpha subunit: MSSIT_3923; pyruvate ferredoxin oxidoreductase beta subunit: MSSIT_2114, MSSIT_3922; pyruvate ferredoxin oxidoreductase delta subunit: MSSIT_3924; pyruvate ferredoxin oxidoreductase gamma subunit: MSSIT_3925; 2-oxoglutarate/2-oxoacid ferredoxin oxidoreductase subunit alpha: MSSIT_2644; 2-oxoglutarate/2-oxoacid ferredoxin oxidoreductase subunit beta: MSSIT_2643.
Step 2: Pyruvate <=> Phosphoenolpyruvate. ATP + Pyruvate + H2O <=> AMP + Phosphoenolpyruvate + Orthophosphate (R00199, EC 2.7.9.2). Catalysed by pyruvate, water dikinase: MSSIT_1999. Alternatively: ATP + Pyruvate + Orthophosphate <=> AMP + Phosphoenolpyruvate + Diphosphate (R00206, EC 2.7.9.1). Catalysed by pyruvate, orthophosphate dikinase: MSSIT_0521.
Step 3: Phosphoenolpyruvate <=> Oxaloacetate. Reaction R00345 (MSSIT_2805), as in step 1 of module M00168.
- Alternative to steps 2-3: Pyruvate <=> Oxaloacetate. ATP + Pyruvate + HCO3- <=> ADP + Orthophosphate + Oxaloacetate (R00344, EC 6.4.1.1). Catalysed by pyruvate carboxylase subunit A: MSSIT_0594; pyruvate carboxylase subunit B: MSSIT_0593.
Step 4: Oxaloacetate <=> (S)-Malate. Reaction R00342 (MSSIT_0729), as in step 2 of module M00168.
Step 5: (S)-Malate <=> Fumarate. (S)-Malate <=> Fumarate + H2O (R01082, EC 4.2.1.2). Catalysed by fumarate hydratase subunit alpha: MSSIT_1356; fumarate hydratase subunit beta: MSSIT_1355.
Step 6: Fumarate <=> Succinate. Reaction R02164 or R00402. No gene is listed for this step.
Step 7: Succinate <=> Succinyl-CoA. Reaction R00405. No gene is listed for this step.
Step 8: Succinyl-CoA <=> 2-Oxoglutarate. 2 Reduced ferredoxin + Succinyl-CoA + CO2 + 2 H+ <=> 2 Oxidized ferredoxin + 2-Oxoglutarate + CoA (R01197, EC 1.2.7.11, 1.2.7.3). Catalysed by 2-oxoglutarate/2-oxoacid ferredoxin oxidoreductase subunit alpha: MSSIT_2644; 2-oxoglutarate/2-oxoacid ferredoxin oxidoreductase subunit beta: MSSIT_2643.
Step 9: 2-Oxoglutarate <=> Isocitrate. Reaction R00267. No gene is listed for this step.
Step 10: Isocitrate <=> cis-Aconitate. Isocitrate <=> cis-Aconitate + H2O (R01900, EC 4.2.1.3). Catalysed by aconitate hydratase: MSSIT_0207.
Step 11: cis-Aconitate <=> Citrate. Citrate <=> cis-Aconitate + H2O (R01325, EC 4.2.1.3). Catalysed by aconitate hydratase: MSSIT_0207.
Step 12: Citrate <=> (3S)-Citryl-CoA. Reaction R01322. No gene is listed for this step.
Step 13: (3S)-Citryl-CoA <=> Oxaloacetate + Acetyl-CoA. Reaction R00354. No gene is listed for this step.

Reductive pentose phosphate cycle (Calvin cycle) (module M00165, partly present):
Step 1: CO2 + D-Ribulose 1,5-bisphosphate <=> 3-Phospho-D-glycerate. D-Ribulose 1,5-bisphosphate + CO2 + H2O <=> 2 3-Phospho-D-glycerate (R00024, EC 4.1.1.39). Catalysed by ribulose-bisphosphate carboxylase large chain: MSSIT_3829.
Step 2: 3-Phospho-D-glycerate <=> 3-Phospho-D-glyceroyl phosphate. ATP + 3-Phospho-D-glycerate <=> ADP + 3-Phospho-D-glyceroyl phosphate (R01512, EC 2.7.2.3). Catalysed by phosphoglycerate kinase: MSSIT_1054.
Step 3: 3-Phospho-D-glyceroyl phosphate <=> D-Glyceraldehyde 3-phosphate. D-Glyceraldehyde 3-phosphate + Orthophosphate + NAD+ <=> 3-Phospho-D-glyceroyl phosphate + NADH + H+ (R01061, EC 1.2.1.59). Catalysed by glyceraldehyde-3-phosphate dehydrogenase (NAD(P)+) (phosphorylating): MSSIT_2267, MSSIT_3037. Alternatively: D-Glyceraldehyde 3-phosphate + Orthophosphate + NADP+ <=> 3-Phospho-D-glyceroyl phosphate + NADPH + H+ (R01063, EC 1.2.1.59). Catalysed by glyceraldehyde-3-phosphate dehydrogenase (NAD(P)+) (phosphorylating): MSSIT_2267, MSSIT_3037.
Step 4: D-Glyceraldehyde 3-phosphate <=> Glycerone phosphate (R01015, EC 5.3.1.1). Catalysed by triosephosphate isomerase (TIM): MSSIT_0040.
Step 5: D-Glyceraldehyde 3-phosphate + Glycerone phosphate <=> D-Fructose 1,6-bisphosphate. D-Fructose 1,6-bisphosphate <=> Glycerone phosphate + D-Glyceraldehyde 3-phosphate (R01068, EC 4.1.2.13). Catalysed by fructose-bisphosphate aldolase / 6-deoxy-5-ketofructose 1-phosphate synthase: MSSIT_3238; fructose-bisphosphate aldolase / 2-amino-3,7-dideoxy-D-threo-hept-6-ulosonate synthase: MSSIT_0055, MSSIT_0365.
Step 6: D-Fructose 1,6-bisphosphate <=> D-Fructose 6-phosphate. D-Fructose 1,6-bisphosphate + H2O <=> D-Fructose 6-phosphate + Orthophosphate (R00762, EC 3.1.3.11). Catalysed by fructose-1,6-bisphosphatase II: MSSIT_2862.
Step 7: D-Fructose 6-phosphate + D-Glyceraldehyde 3-phosphate <=> D-Erythrose 4-phosphate + D-Xylulose 5-phosphate. Reaction R01067. No gene is listed for this step.
Step 8: D-Erythrose 4-phosphate + Glycerone phosphate <=> Sedoheptulose 1,7-bisphosphate. Reaction R01829. No gene is listed for this step.
Step 9: From the product of step 7: D-Erythrose 4-phosphate + D-Fructose 6-phosphate <=> Sedoheptulose 7-phosphate + D-Glyceraldehyde 3-phosphate. Reaction R08575. No gene is listed for this step.
Step 10: From the product of step 8: Sedoheptulose 1,7-bisphosphate <=> Sedoheptulose 7-phosphate. Reaction R01845. No gene is listed for this step.
Step 11: Sedoheptulose 7-phosphate + D-Glyceraldehyde 3-phosphate <=> D-Ribose 5-phosphate + D-Xylulose 5-phosphate. Reaction R01641. No gene is listed for this step.
Step 12: D-Ribose 5-phosphate <=> D-Ribulose 5-phosphate. Reaction R01056 (MSSIT_1492), as in step 3 of module M00580.
Step 13: From the product of step 11: D-Xylulose 5-phosphate <=> D-Ribulose 5-phosphate. Reaction R01529. No gene is listed for this step.
